BA (cumbof/muODE): adenosine ribonucleotides de novo biosynthesis
Organism: an organism or community that the file does not name
5 reactions and 3 genes.

1. ATP:AMP phosphotransferase (rxn00097_c0), EC 2.7.4.3
   H+ + ATP + AMP <-> 2 ADP  (cytosol)
   Genes: AP009256_1_353

2. IMP:L-aspartate ligase (GDP-forming) (rxn00838_c0), EC 6.3.4.4
   L-Aspartate + GTP + IMP -> Phosphate + 2 H+ + GDP + Adenylosuccinate  (cytosol)
   Genes: AP009256_1_69

3. N6-(1,2-dicarboxyethyl)AMP AMP-lyase (fumarate-forming) (rxn00800_c0), EC 4.3.2.2
   Adenylosuccinate <-> AMP + Fumarate  (cytosol)
   Genes: AP009256_1_575

4. 1-(5'-Phosphoribosyl)-5-amino-4-(N-succinocarboxamide)-imidazole AMP-lyase (rxn03136_c0), EC 4.3.2.2
   SAICAR <-> H+ + Fumarate + AICAR  (cytosol)
   Genes: AP009256_1_575

5. ATP:dAMP phosphotransferase (rxn01127_c0), EC 2.7.4.3
   H+ + ATP + dAMP <-> ADP + dADP  (cytosol)
   Genes: AP009256_1_353

Genes: AP009256_1_353, AP009256_1_575, AP009256_1_69